Path2Models BMID000000141427: Reactions with no subsystem (part 1 of 5)
Organism: Chlorobium tepidum (strain ATCC 49652 / DSM 12025 / TLS)
654 reactions and 337 genes.

1. Coenzyme B:coenzyme M:methanophenazine oxidoreductase, EC 1.8.98.1
   coenzyme M + Coenzyme B <-> CoM-S-S-CoB(4-)  (intracellular)
   Genes: CT1245 or CT1246

2. MNXR8196_i, EC 1.8.98.1
   methanophenazine + coenzyme M + coenzyme B(3-) <-> CoM-S-S-CoB(4-) + dihydromethanophenazine  (intracellular)
   Genes: MetaCyc_GHN0_902_MONOMER or MetaCyc_GHN0_904_MONOMER or MetaCyc_GHN0_1278_MONOMER

3. citrate hydroxymutase, EC 4.2.1.3
   isocitrate(3-) <-> citrate  (intracellular)
   Genes: CT0543

4. citrate oxaloacetate-lyase (forming acetate from the pro-S carboxymethyl group of citrate), EC 4.1.3.6
   citrate <-> acetate + oxaloacetate  (intracellular)
   Genes: CT1088 or CT1089 or CT1834 or MetaCyc_GHN0_1125_MONOMER or MetaCyc_GHN0_1126_MONOMER

5. O3-acetyl-L-serine:thiosulfate 2-amino-2-carboxyethyltransferase (reducing, L-cysteine-forming), EC 2.5.1.47, 2.5.1.49, 4.2.99.8
   H(+) + thioredoxin + trioxidosulfanidosulfate(1-) + O-acetyl-L-serine zwitterion <-> thioredoxin disulfide + acetate + L-cysteine zwitterion + HSO(3)(-)  (intracellular)
   Genes: CT0700 or CT0604

6. MNXR20229_i, EC 2.8.3.10
   citrate + a [citrate-lyase] (acetyl form) <-> a [citrate-lyase] (citryl form) + acetate  (intracellular)
   Genes: MetaCyc_GHN0_1125_MONOMER or MetaCyc_GHN0_1126_MONOMER

7. MNXR20228_i, EC 4.1.3.34
   oxaloacetate + a [citrate-lyase] (acetyl form) <-> a [citrate-lyase] (citryl form)  (intracellular)
   Genes: MetaCyc_GHN0_1125_MONOMER or MetaCyc_GHN0_1126_MONOMER

8. MNXR32316_i, EC 2.1.1.152
   H(+) + S-adenosyl-L-homocysteine + acetate + precorrin-6A <-> precorrin-5(8-) + S-adenosyl-L-methionine + H2O  (intracellular)

9. MNXR63990_i, EC 2.8.1.8
   2 5'-deoxyadenosine + 2 L-methionine zwitterion + a [lipoyl-carrier protein] N6-lipoyl-L-lysine <-> 2 S-adenosyl-L-methionine + a [lipoyl-carrier protein] N6-octanoyl-L-lysine + 2 hydrogen sulfide  (intracellular)
   Genes: MetaCyc_GHN0_1115_MONOMER

10. MNXR63989_i, EC 2.3.1.181
   an octanoyl-[acp] + lipoylprotein <-> a [lipoyl-carrier protein] N6-octanoyl-L-lysine + holo-[acyl-carrier protein]  (intracellular)

11. MNXR63877_i
   ATP + octanoate + lipoylprotein <-> diphosphate(3-) + AMP + a [lipoyl-carrier protein] N6-octanoyl-L-lysine  (intracellular)

12. MNXR64149_i, EC 6.2.1.-
   diphosphate(3-) + AMP + a straight chain 2,3,4-saturated fatty acyl CoA <-> CoA + ATP + a straight chain 2,3,4-saturated fatty acid  (intracellular)
   Genes: MetaCyc_GHN0_47_MONOMER or MetaCyc_GHN0_1188_MONOMER

13. MNXR64148_i, EC 1.2.1.-
   H2O + fatty aldehyde + NAD(+) <-> 2 H(+) + NADH(2-) + a straight chain 2,3,4-saturated fatty acid  (intracellular)

14. 2-Propyn-1-al:NAD+ oxidoreductase, EC 1.2.1.3
   H2O + prop-2-ynal + NAD(+) <-> 2 H(+) + NADH(2-) + propynoate  (intracellular)
   Genes: CT1886

15. pyruvate:NAD+ 2-oxidoreductase (CoA-acetylating), EC 1.2.1.-, 1.2.1.51, 1.2.4.1, 1.8.1.4, 2.3.1.12
   CoA + pyruvate + NAD(+) <-> NADH(2-) + CO(2) + acetyl-CoA(4-)  (intracellular)
   Genes: CT1298 or CT1961 or MetaCyc_GHN0_1334_MONOMER

16. Acetyl-CoA:carbon-dioxide ligase (ADP-forming), EC 6.4.1.2
   acetyl-CoA(4-) + Carboxybiotin-carboxyl-carrier protein <-> malonyl-CoA(5-) + Holo-[carboxylase]  (intracellular)
   Genes: CT0157 or CT0158 or CT0161 or CT1555

17. biotin-carboxyl-carrier-protein:carbon-dioxide ligase (ADP-forming), EC 6.3.4.14
   ATP + bicarbonate + Holo-[carboxylase] <-> Carboxybiotin-carboxyl-carrier protein + ADP + phosphate  (intracellular)
   Genes: CT0157 or CT0158 or CT0161 or CT1555

18. MNXR61853_i, EC 2.3.1.169
   CoA + a [methyl-Co(III) corrinoid Fe-S protein] + carbon monoxide <-> acetyl-CoA(4-) + a [Co(I) corrinoid Fe-S protein]  (intracellular)
   Genes: MetaCyc_GHN0_1691_MONOMER

19. MNXR61851_i, EC 2.3.1.9
   CoA + acetoacetyl-CoA <-> 2 acetyl-CoA(4-)  (intracellular)

20. MNXR20673_i, EC 1.2.99.-
   H(+) + CoA + pyruvate + an oxidized flavodoxin <-> CO(2) + acetyl-CoA(4-) + a reduced flavodoxin  (intracellular)
   Genes: MetaCyc_GHN0_1667_MONOMER

21. MNXR49917_i, EC 1.97.1.4
   S-adenosyl-L-methionine + a reduced flavodoxin + a [formate C acetyltransferase]-glycine <-> a [formate C acetyltransferase]-glycin -2-yl radical + a flavodoxin semiquinone + 5'-deoxyadenosine + L-methionine zwitterion  (intracellular)
   Genes: MetaCyc_GHN0_2062_MONOMER

22. MNXR49860_i, EC 2.8.1.-
   H(+) + S-adenosyl-L-homocysteine + 5'-deoxyadenosine + L-methionine zwitterion + an unsulfurated sulfur acceptor + 2-methylthio-N-6-isopentyl adenosine-37 tRNA <-> 2 S-adenosyl-L-methionine + N-6-isopentyl adenosine-37 tRNA + S-sulfanyl-[acceptor]  (intracellular)
   Genes: MetaCyc_GHN0_2033_MONOMER

23. MNXR49618_i
   an L-cysteine desulfurase + S-sulfanyl-[acceptor] <-> an [L-cysteine desulfurase]-S-sulfanyl-L-cysteine + a sulfur acceptor  (intracellular)
   Genes: MetaCyc_GHN0_2035_MONOMER

24. MNXR24160_i, EC 2.8.1.7
   L-cysteine zwitterion + an L-cysteine desulfurase <-> L-alanine zwitterion + an [L-cysteine desulfurase]-S-sulfanyl-L-cysteine  (intracellular)
   Genes: MetaCyc_GHN0_2035_MONOMER

25. MNXR22265_i
   AMP + an L-cysteine desulfurase + a thiocarboxy-adenylated-[ThiS-Protein] <-> an [L-cysteine desulfurase]-S-sulfanyl-L-cysteine + a carboxy-adenylated-[ThiS sulfur-carrier protein]  (intracellular)

26. MNXR22178_i, EC 2.8.1.11
   a carboxy-adenylated small subunit of molybdopterin synthase + an [L-cysteine desulfurase]-S-sulfanyl-L-cysteine <-> a thiocarboxylated small subunit of molybdopterin synthase + AMP + an L-cysteine desulfurase  (intracellular)

27. MNXR63500_i, EC 2.8.1.12
   2 a small subunit of molybdopterin synthase + molybdopterin(3-) <-> 2 a thiocarboxylated small subunit of molybdopterin synthase + precursor Z + H2O  (intracellular)

28. MNXR9544_i, EC 4.1.99.18
   diphosphate(3-) + precursor Z <-> GTP  (intracellular)
   Genes: MetaCyc_GHN0_1479_MONOMER or MetaCyc_GHN0_1788_MONOMER

29. MNXR24017_i, EC 2.7.7.73
   diphosphate(3-) + a carboxy-adenylated-[ThiS sulfur-carrier protein] <-> a ThiS sulfur-carrier protein + ATP  (intracellular)

30. MNXR24802_i, EC 2.8.1.10
   2-iminoacetate + 1-deoxy-D-xylulose 5-phosphate(2-) + a thiocarboxy-adenylated-[ThiS-Protein] <-> a ThiS sulfur-carrier protein + 2 H2O + (R,Z)- 2-(2-carboxy-4-methylthiazol-5(2H)-ylidene)ethyl phosphate  (intracellular)
   Genes: MetaCyc_GHN0_723_MONOMER

31. MNXR62641_i, EC 2.5.1.3
   2 H(+) + 2-Methyl-4-amino-5-hydroxymethylpyrimidine diphosphate + (R,Z)- 2-(2-carboxy-4-methylthiazol-5(2H)-ylidene)ethyl phosphate <-> diphosphate(3-) + CO(2) + thiamine(1+) monophosphate(2-)  (intracellular)
   Genes: MetaCyc_GHN0_1206_MONOMER or MetaCyc_GHN0_1207_MONOMER

32. 2-Oxoglutarate dehydrogenase complex, EC 1.2.1.52, 1.2.4.2, 1.8.1.4, 2.3.1.61
   CoA + 2-oxoglutarate + NAD(+) <-> NADH(2-) + CO(2) + succinyl-CoA(5-)  (intracellular)
   Genes: CT0162 or CT0163 or CT1298 or CT1961

33. 2-oxoglutarate:[dihydrolipoyllysine-residue succinyltransferase]-lipoyllysine 2-oxidoreductase (decarboxylating, acceptor-succinylating), EC 1.2.4.2
   2 H(+) + 2-oxoglutarate + Enzyme N6-(lipoyl)lysine <-> CO(2) + [Dihydrolipoyllysine-residue succinyltransferase] S-succinyldihydrolipoyllysine  (intracellular)
   Genes: CT0162 or CT0163 or CT1298 or CT1961

34. RXN-13158.c, EC 1.1.1.85
   NAD(+) + (2R,3S)-3-isopropylmalate(2-) <-> NADH(2-) + CO(2) + 4-methyl-2-oxopentanoate  (intracellular)
   Genes: CT0615 or MetaCyc_GHN0_640_MONOMER

35. MNXR22552_i, EC 1.1.1.-
   NADH(2-) + CO(2) + D-ribulose 5-phosphate(2-) <-> 6-phosphonatooxy-D-gluconate + NAD(+)  (intracellular)

36. L-Histidinol:NAD+ oxidoreductase, EC 1.1.1.23
   3 H(+) + 2 NADH(2-) + L-histidine zwitterion <-> L-histidinol(1+) + H2O + 2 NAD(+)  (intracellular)
   Genes: CT0546 or MetaCyc_GHN0_567_MONOMER

37. MNXR22365_i, EC 1.1.1.-
   H(+) + NADH(2-) + 3-oxo-24-ethyl-26-al-cholest-4-ene <-> 3-oxo-24-ethyl-26-hydroxy-cholest-4-ene + NAD(+)  (intracellular)

38. MNXR22366_i, EC 1.14.13.-
   H(+) + NADH(2-) + 3-oxo-24-ethyl-cholest-4-ene + dioxygen <-> 3-oxo-24-ethyl-26-hydroxy-cholest-4-ene + H2O + NAD(+)  (intracellular)

39. MNXR20330_i, EC 1.3.1.9
   H(+) + NADH(2-) + a trans-2-enoyl-[acyl-carrier protein] <-> a 2,3,4-saturated fatty acyl-[acp] + NAD(+)  (intracellular)

40. MNXR20331_i, EC 1.3.1.10
   H(+) + a trans-2-enoyl-[acyl-carrier protein] + NADPH <-> NADP(+) + a 2,3,4-saturated fatty acyl-[acp]  (intracellular)

41. MNXR63931_i, EC 2.3.1.51
   a 1,2-diacylglycerol-3-phosphate + holo-[acyl-carrier protein] <-> 1-acyl-sn-glycerol 3-phosphate + a 2,3,4-saturated fatty acyl-[acp]  (intracellular)

42. acyl-ACP:sn-glycerol-3-phosphate 1-O-acyltransferase, EC 2.3.1.15
   sn-glycerol 3-phosphate(2-) + acyl-[acyl-carrier protein] <-> 1-acyl-sn-glycerol 3-phosphate + holo-[acyl-carrier protein]  (intracellular)
   Genes: MetaCyc_GHN0_2155_MONOMER

43. acyl-ACP:1-acyl-sn-glycerol-3-phosphate 2-O-acyltransferase, EC 2.3.1.51
   a 1,2-diacylglycerol-3-phosphate + holo-[acyl-carrier protein] <-> 1-acyl-sn-glycerol 3-phosphate + acyl-[acyl-carrier protein]  (intracellular)
   Genes: MetaCyc_GHN0_2077_MONOMER

44. Acyl-[acyl-carrier protein]:NADP+ oxidoreductase, EC 1.3.1.10, 1.3.1.39
   H(+) + a trans-2-enoyl-[acyl-carrier protein] + NADPH <-> NADP(+) + acyl-[acyl-carrier protein]  (intracellular)
   Genes: MetaCyc_GHN0_368_MONOMER

45. RXN-13835
   acyl-[acyl-carrier protein] + a reduced flavodoxin + dioxygen <-> a 7-hydroxy-long-chain acyl-[acp]: + an oxidized flavodoxin + H2O  (intracellular)

46. RXN-13837
   7-oxoheptanoyl-[acyl-carrier-protein]: + an oxidized flavodoxin + H2O <-> a pimelyl-[acp] + a reduced flavodoxin + H(+)  (intracellular)

47. MNXR37414_i, EC 2.3.1.47
   H(+) + a pimelyl-[acp] + L-alanine zwitterion <-> 8-amino-7-oxononanoic acid zwitterion + CO(2) + holo-[acyl-carrier protein]  (intracellular)
   Genes: MetaCyc_GHN0_52_MONOMER or MetaCyc_GHN0_1991_MONOMER

48. MNXR62017_i, EC 2.3.1.39
   H(+) + holo-[acyl-carrier protein] + malonyl-CoA <-> CoA + a malonyl-[acp]  (intracellular)
   Genes: MetaCyc_GHN0_2157_MONOMER

49. MNXR36778_i, EC 2.3.1.179
   a 3-oxo-cis-vaccenoyl-[acp] + CO(2) + holo-[acyl-carrier protein] <-> a palmitoleoyl-[acp] + a malonyl-[acp]  (intracellular)

50. MNXR20971_i, EC 1.3.1.10
   H(+) + a trans-Δ3-cis-Δ9-hexadecenoyl-[acp] + NADPH <-> NADP(+) + a palmitoleoyl-[acp]  (intracellular)
   Genes: MetaCyc_GHN0_368_MONOMER

51. MNXR37888_i, EC 3.1.2.14
   H2O + a palmitoleoyl-[acp] <-> H(+) + holo-[acyl-carrier protein] + palmitoleate  (intracellular)

52. MNXR38007_i, EC 2.3.1.51
   1-palmitoyl-sn-glycerol 3-phosphate + a palmitoyl-[acp] <-> dipalmitoyl phosphatidate + holo-[acyl-carrier protein]  (intracellular)

53. MNXR37884_i, EC 2.3.1.41
   CO(2) + a 3-oxo-myristoyl-[acp] + holo-[acyl-carrier protein] <-> a dodecanoyl-[acp] + a malonyl-[acp]  (intracellular)
   Genes: MetaCyc_GHN0_2156_MONOMER

54. MNXR37790_i
   a 3-oxo-petroslinoyl-[acp] + CO(2) + holo-[acyl-carrier protein] <-> a Δ4-hexadecenoyl-[acp] + a malonyl-[acp]  (intracellular)

55. MNXR62388_i, EC 2.3.1.180
   a 3-oxo-glutaryl-[acp] methyl ester + CoA + CO(2) <-> a malonyl-[acp] + malonyl-CoA methyl ester  (intracellular)

56. MNXR37881_i, EC 2.3.1.41
   CO(2) + a 3-oxo-octanoyl-[acp] + holo-[acyl-carrier protein] <-> a malonyl-[acp] + a hexanoyl-[acp]  (intracellular)
   Genes: MetaCyc_GHN0_2156_MONOMER

57. MNXR24531_i, EC 2.3.1.41
   CoA + CO(2) + a 3-oxo-behenoyl-[acp] <-> icosanoyl-CoA(4-) + a malonyl-[acp]  (intracellular)
   Genes: MetaCyc_GHN0_2160_MONOMER or MetaCyc_GHN0_2156_MONOMER

58. MNXR37882_i, EC 2.3.1.41
   CO(2) + a 3-oxo-decanoyl-[acp] + holo-[acyl-carrier protein] <-> an octanoyl-[acp] + a malonyl-[acp]  (intracellular)
   Genes: MetaCyc_GHN0_2156_MONOMER

59. MNXR63794_i, EC 2.3.1.41
   H(+) + an octanoyl-[acp] + malonyl-CoA <-> CoA + CO(2) + a 3-oxo-decanoyl-[acp]  (intracellular)
   Genes: MetaCyc_GHN0_2156_MONOMER

60. MNXR23871_i, EC 1.1.1.100
   H(+) + NADPH + a 3-oxo-decanoyl-[acp] <-> NADP(+) + an (R)-3-hydroxydecanoyl-[acp]  (intracellular)
   Genes: MetaCyc_GHN0_1805_MONOMER or MetaCyc_GHN0_2158_MONOMER

61. MNXR20342_i, EC 4.2.1.59
   H2O + a trans-Δ2-decenoyl-[acp] <-> an (R)-3-hydroxydecanoyl-[acp]  (intracellular)

62. MNXR23880_i, EC 1.3.1.39
   H(+) + NADPH + a trans tetradec-2-enoyl-[acp] <-> NADP(+) + a myristoyl-[acp]  (intracellular)

63. MNXR63797_i, EC 2.3.1.41
   H(+) + a myristoyl-[acp] + malonyl-CoA <-> CoA + CO(2) + a 3-oxo-palmitoyl-[acp]  (intracellular)
   Genes: MetaCyc_GHN0_2156_MONOMER

64. MNXR37885_i, EC 2.3.1.41
   CO(2) + a 3-oxo-palmitoyl-[acp] + holo-[acyl-carrier protein] <-> a myristoyl-[acp] + a malonyl-[acp]  (intracellular)

65. MNXR23953_i, EC 1.3.1.9
   H(+) + NADH(2-) + a trans tetradec-2-enoyl-[acp] <-> a myristoyl-[acp] + NAD(+)  (intracellular)

66. MNXR20704_i, EC 1.2.1.3
   H2O + octanal + NAD(+) <-> 2 H(+) + NADH(2-) + octanoate  (intracellular)
   Genes: MetaCyc_GHN0_1612_MONOMER or MetaCyc_GHN0_1926_MONOMER

67. MNXR37719_i, EC 1.5.1.-
   5,6,7,8-tetrahydrobiopterin + NAD(+) <-> H(+) + NADH(2-) + 7,8-dihydrobiopterin  (intracellular)

68. MNXR37718_i, EC 4.2.1.96
   4a-hydroxytetrahydrobiopterin <-> H2O + 7,8-dihydrobiopterin  (intracellular)
   Genes: MetaCyc_GHN0_360_MONOMER

69. MNXR11285_i, EC 1.1.1.145
   H(+) + NADH(2-) + 17alpha-hydroxypregn-5-ene-3,20-dione <-> 17alpha-hydroxypregnenolone + NAD(+)  (intracellular)
   Genes: MetaCyc_GHN0_1074_MONOMER

70. MNXR19173_i, EC 1.1.1.145
   H(+) + NADH(2-) + a 3-oxo-δ5-steroid <-> a 3β-hydroxy-δ5-steroid + NAD(+)  (intracellular)
   Genes: MetaCyc_GHN0_1074_MONOMER

71. MNXR24684_i, EC 1.1.1.145
   H(+) + NADH(2-) + pregn-5-ene-3,20-dione <-> pregnenolone + NAD(+)  (intracellular)
   Genes: MetaCyc_GHN0_1074_MONOMER

72. MNXR22367_i, EC 1.1.1.145
   H(+) + NADH(2-) + 3-oxo-24-ethyl-cholest-5-ene <-> sitosterol + NAD(+)  (intracellular)
   Genes: MetaCyc_GHN0_1074_MONOMER

73. MNXR64144_i, EC 1.2.1.-
   H2O + fatty aldehyde + NAD(+) <-> 2 H(+) + NADH(2-) + a 2,3,4-saturated fatty acid  (intracellular)

74. MNXR61858_i, EC 6.2.1.3
   diphosphate(3-) + AMP + a 2,3,4-saturated fatty acyl CoA <-> CoA + ATP + a 2,3,4-saturated fatty acid  (intracellular)
   Genes: MetaCyc_GHN0_47_MONOMER or MetaCyc_GHN0_1188_MONOMER

75. MNXR22309_i, EC 1.1.1.145
   H(+) + NADH(2-) + cholest-5-en-3-one <-> cholesterol + NAD(+)  (intracellular)
   Genes: MetaCyc_GHN0_1074_MONOMER

76. MNXR37261_i, EC 1.14.13.83
   H2O + NAD(+) + precorrin-3B <-> H(+) + NADH(2-) + precorrin-3A(7-) + dioxygen  (intracellular)

77. MNXR23444_i, EC 1.14.99.40
   H(+) + NADH(2-) + FMNH2 + dioxygen <-> 5,6-dimethylbenzimidazole + D-erythrose 4-phosphate(2-) + unknown + NAD(+)  (intracellular)
   Genes: MetaCyc_GHN0_973_MONOMER

78. RXN66-479
   phytenal: C20H38O + NAD(+) + H2O <-> phytenate: C20H37O2 + NADH(2-) + 2 H(+)  (intracellular)

79. MNXR23378_i, EC 1.8.1.4
   H(+) + NADH(2-) + a [glycine-cleavage complex H protein] N6-lipoyl-L-lysine <-> a [glycine-cleavage complex H protein] N6-dihydrolipoyl-L-lysine + NAD(+)  (intracellular)
   Genes: MetaCyc_GHN0_1334_MONOMER or MetaCyc_GHN0_1827_MONOMER or MetaCyc_GHN0_2001_MONOMER

80. MNXR20390_i, EC 2.1.2.10
   a [glycine-cleavage complex H protein] N6-aminomethyldihydrolipoyl-L-lysine + (6S)-5,6,7,8-tetrahydrofolate <-> a [glycine-cleavage complex H protein] N6-dihydrolipoyl-L-lysine + NH4(+) + (6R)-5,10-methylenetetrahydrofolate  (intracellular)
   Genes: MetaCyc_GHN0_1827_MONOMER

81. ammonia:acceptor oxidoreductase, EC 1.7.99.1
   AH2 + hydroxylamine <-> NH4(+) + H2O + an oxidized electron acceptor  (intracellular)
   Genes: MetaCyc_GHN0_1738_MONOMER

82. succinate:acceptor oxidoreductase, EC 1.3.99.1
   AH2 + fumarate(2-) <-> succinate(2-) + an oxidized electron acceptor  (intracellular)
   Genes: CT2040 or CT2041 or CT2042 or CT2266 or CT2267 or CT2268 or MetaCyc_GHN0_1277_MONOMER or MetaCyc_GHN0_2081_MONOMER or MetaCyc_GHN0_2083_MONOMER or MetaCyc_GHN0_2317_MONOMER or MetaCyc_GHN0_2315_MONOMER

83. MNXR62687_i, EC 1.3.99.-
   3-oxo-24-ethyl-cholest-4,24-dien-26-oyl-CoA + AH2 <-> 3-oxo-24-ethyl-cholest-4-en-26-oyl-CoA + an oxidized electron acceptor  (intracellular)

84. MNXR22363_i, EC 6.2.1.-
   2 H(+) + 3-oxo-24-ethyl-cholest-4-en-26-oate + CoA + ATP <-> 3-oxo-24-ethyl-cholest-4-en-26-oyl-CoA + diphosphate(3-) + AMP  (intracellular)

85. MNXR2010_i, EC 6.2.1.3
   diphosphate(3-) + AMP + oleoyl-CoA(4-) <-> CoA + ATP + oleate  (intracellular)
   Genes: MetaCyc_GHN0_47_MONOMER or MetaCyc_GHN0_1188_MONOMER

86. MNXR22988_i, EC 6.2.1.3
   diphosphate(3-) + AMP + acyl-CoA <-> CoA + ATP + oleate  (intracellular)
   Genes: MetaCyc_GHN0_47_MONOMER or MetaCyc_GHN0_1188_MONOMER

87. MNXR22237_i, EC 3.1.1.1
   H2O + an all-trans-retinyl ester <-> oleate + all-trans-retinol  (intracellular)
   Genes: MetaCyc_GHN0_1896_MONOMER

88. MNXR62726_i, EC 6.2.1.3
   diphosphate(3-) + AMP + eicosapentaenoyl-CoA <-> CoA + all-cis-5,8,11,14,17-icosapentaenoate + ATP  (intracellular)
   Genes: MetaCyc_GHN0_47_MONOMER or MetaCyc_GHN0_1188_MONOMER

89. MNXR62670_i, EC 6.2.1.3
   2 H(+) + 3-oxocholest-4-en-26-oate + CoA + ATP <-> diphosphate(3-) + AMP + 3-oxocholest-4-en-26-oyl-CoA  (intracellular)
   Genes: MetaCyc_GHN0_47_MONOMER or MetaCyc_GHN0_1188_MONOMER

90. MNXR62671_i, EC 1.3.99.-
   AH2 + 3-oxocholest-4,24-dien-26-oyl-CoA <-> 3-oxocholest-4-en-26-oyl-CoA + an oxidized electron acceptor  (intracellular)

91. AMP,sulfite:acceptor oxidoreductase (adenosine-5'-phosphosulfate-forming), EC 1.8.99.2
   2 H(+) + AMP + HSO(3)(-) + an oxidized electron acceptor <-> AH2 + adenosine 5'-phosphosulfate  (intracellular)
   Genes: MetaCyc_GHN0_900_MONOMER or MetaCyc_GHN0_901_MONOMER

92. NADH:acceptor oxidoreductase, EC 1.6.99.3, 1.6.99.5
   H(+) + NADH(2-) + an oxidized electron acceptor <-> AH2 + NAD(+)  (intracellular)
   Genes: MetaCyc_GHN0_387_MONOMER or MetaCyc_GHN0_502_MONOMER or MetaCyc_GHN0_799_MONOMER or MetaCyc_GHN0_800_MONOMER or MetaCyc_GHN0_803_MONOMER or MetaCyc_GHN0_805_MONOMER or MetaCyc_GHN0_806_MONOMER or MetaCyc_GHN0_807_MONOMER or MetaCyc_GHN0_808_MONOMER or MetaCyc_GHN0_809_MONOMER

93. MNXR63433_i, EC 1.3.99.-
   AH2 + neurosporene <-> all-trans-zeta-carotene + an oxidized electron acceptor  (intracellular)
   Genes: MetaCyc_GHN0_1453_MONOMER

94. MNXR57578_i, EC 4.1.99.19
   2 H(+) + 2-iminoacetate + 5'-deoxyadenosine + L-methionine zwitterion + 4-methylphenol + an oxidized electron acceptor <-> S-adenosyl-L-methionine + AH2 + L-tyrosine zwitterion  (intracellular)
   Genes: MetaCyc_GHN0_722_MONOMER

95. MNXR63485_i, EC 1.97.1.3
   AH2 + poly(sulfide) macromolecule <-> poly(sulfide) macromolecule + hydrogen sulfide + an oxidized electron acceptor  (intracellular)
   Genes: MetaCyc_GHN0_512_MONOMER or MetaCyc_GHN0_513_MONOMER or MetaCyc_GHN0_514_MONOMER or MetaCyc_GHN0_1052_MONOMER or MetaCyc_GHN0_1062_MONOMER or MetaCyc_GHN0_1281_MONOMER or MetaCyc_GHN0_1282_MONOMER or MetaCyc_GHN0_1931_MONOMER or MetaCyc_GHN0_1932_MONOMER or MetaCyc_GHN0_1933_MONOMER or MetaCyc_GHN0_1934_MONOMER or MetaCyc_GHN0_2121_MONOMER or MetaCyc_GHN0_2122_MONOMER or MetaCyc_GHN0_2289_MONOMER or MetaCyc_GHN0_2290_MONOMER

96. MNXR37787_i
   H(+) + poly(sulfide) macromolecule <-> elemental sulfur + hydrogen sulfide  (intracellular)

97. MNXR63457_i, EC 1.8.2.3
   2 H(+) + 2 a reduced c-type cytochrome + elemental sulfur <-> 2 ferricytochrome c + hydrogen sulfide  (intracellular)
   Genes: MetaCyc_GHN0_1052_MONOMER or MetaCyc_GHN0_1062_MONOMER or MetaCyc_GHN0_2121_MONOMER or MetaCyc_GHN0_2122_MONOMER

98. MNXR61449_i, EC 1.10.2.2
   2 a reduced c-type cytochrome + L-glutamine residue <-> an ubiquinol + 2 ferricytochrome c  (intracellular)

99. MNXR64189_i, EC 1.3.5.1
   succinate(2-) + L-glutamine residue <-> an ubiquinol + fumarate(2-)  (intracellular)
   Genes: MetaCyc_GHN0_1277_MONOMER or MetaCyc_GHN0_2317_MONOMER or MetaCyc_GHN0_2316_MONOMER

100. MNXR63906_i, EC 1.10.3.-
   4 H(+) + 2 H2O + 2 L-glutamine residue <-> 4 H(+) + 2 an ubiquinol + dioxygen  (intracellular)
   Genes: MetaCyc_GHN0_1857_MONOMER or MetaCyc_GHN0_1858_MONOMER

101. MNXR62587_i, EC 1.10.3.10, 1.10.3.11
   5 H(+) + 2 H2O + 2 L-glutamine residue <-> 5 H(+) + 2 an ubiquinol + dioxygen  (intracellular)
   Genes: MetaCyc_GHN0_1857_MONOMER or MetaCyc_GHN0_1858_MONOMER

102. MNXR63900_i, EC 1.1.5.3
   L-glutamine residue + sn-glycerol 3-phosphate(2-) <-> an ubiquinol + glycerone phosphate  (intracellular)

103. MNXR63948_i, EC 1.3.5.2, 1.3.99.11
   (S)-dihydroorotate + L-glutamine residue <-> an ubiquinol + orotate  (intracellular)
   Genes: MetaCyc_GHN0_1636_MONOMER

104. MNXR63912_i, EC 1.6.5.3, 1.6.5.9
   H(+) + NADH(2-) + L-glutamine residue <-> an ubiquinol + NAD(+)  (intracellular)
   Genes: MetaCyc_GHN0_387_MONOMER or MetaCyc_GHN0_502_MONOMER or MetaCyc_GHN0_799_MONOMER or MetaCyc_GHN0_800_MONOMER or MetaCyc_GHN0_803_MONOMER or MetaCyc_GHN0_805_MONOMER or MetaCyc_GHN0_806_MONOMER or MetaCyc_GHN0_807_MONOMER or MetaCyc_GHN0_808_MONOMER or MetaCyc_GHN0_809_MONOMER

105. MNXR62045_i, EC 1.6.5.3
   5 H(+) + NADH(2-) + L-glutamine residue <-> 4 H(+) + an ubiquinol + NAD(+)  (intracellular)
   Genes: MetaCyc_GHN0_387_MONOMER or MetaCyc_GHN0_502_MONOMER or MetaCyc_GHN0_799_MONOMER or MetaCyc_GHN0_800_MONOMER or MetaCyc_GHN0_803_MONOMER or MetaCyc_GHN0_805_MONOMER or MetaCyc_GHN0_806_MONOMER or MetaCyc_GHN0_807_MONOMER or MetaCyc_GHN0_808_MONOMER or MetaCyc_GHN0_809_MONOMER

106. MNXR62271_i, EC 1.1.5.5
   ethanol + L-glutamine residue <-> an ubiquinol + acetaldehyde  (intracellular)
   Genes: MetaCyc_GHN0_987_MONOMER or MetaCyc_GHN0_1184_MONOMER or MetaCyc_GHN0_1307_MONOMER

107. MNXR61961_i, EC 1.1.5.2
   beta-D-glucose + L-glutamine residue <-> an ubiquinol + D-glucono-1,5-lactone  (intracellular)

108. MNXR9226_i, EC 3.7.1.12
   H2O + cobalt-precorrin-5A <-> H(+) + cobalt-precorrin-5B + acetaldehyde  (intracellular)
   Genes: MetaCyc_GHN0_403_MONOMER

109. MNXR9218_i, EC 2.1.1.195
   2 H(+) + S-adenosyl-L-homocysteine + cobalt-precorrin-6A <-> S-adenosyl-L-methionine + cobalt-precorrin-5B  (intracellular)
   Genes: MetaCyc_GHN0_402_MONOMER

110. MNXR6043_i, EC 2.1.1.107
   S-adenosyl-L-homocysteine + precorrin-2(7-) <-> S-adenosyl-L-methionine + precorrin-1(8-)  (intracellular)
   Genes: MetaCyc_GHN0_2287_MONOMER

111. S-adenosyl-L-methionine:uroporphyrinogen-III C-methyltransferase, EC 2.1.1.107
   H(+) + S-adenosyl-L-homocysteine + precorrin-1(8-) <-> S-adenosyl-L-methionine + uroporphyrinogen III(8-)  (intracellular)
   Genes: MetaCyc_GHN0_2287_MONOMER

112. MNXR9219_i, EC 2.1.1.196
   2 H(+) + S-adenosyl-L-methionine + cobalt-precorrin-7 <-> CO(2) + S-adenosyl-L-homocysteine + cobalt-precorrin-8x  (intracellular)
   Genes: MetaCyc_GHN0_404_MONOMER

113. MNXR37818_i
   cobalt-precorrin-8x <-> cobyrinate  (intracellular)
   Genes: MetaCyc_GHN0_405_MONOMER

114. MNXR63614_i, EC 6.3.5.11
   2 H2O + 2 ATP + 2 L-glutamine zwitterion + cobyrinate <-> 3 H(+) + 2 ADP + 2 L-glutamate + 2 phosphate + cob(II)yrinic acid a,c diamide(4-)  (intracellular)
   Genes: MetaCyc_GHN0_965_MONOMER

115. MNXR62101_i, EC 1.16.8.1
   3 H(+) + flavin mononucleotide + 2 cob(I)yrinate a,c-diamide <-> FMNH2 + 2 cob(II)yrinic acid a,c diamide(4-)  (intracellular)
   Genes: MetaCyc_GHN0_973_MONOMER

116. MNXR37110_i, EC 6.3.2.17
   ATP + an N10-formyl-tetrahydrofolate + L-glutamate <-> ADP + an N10-formyl-tetrahydrofolate + phosphate  (intracellular)
   Genes: MetaCyc_GHN0_277_MONOMER

117. MNXR37935_i, EC 6.3.2.17
   a 5,10-methylene-tetrahydrofolate + ATP + L-glutamate <-> a 5,10-methylene-tetrahydrofolate + ADP + phosphate  (intracellular)
   Genes: MetaCyc_GHN0_277_MONOMER

118. MNXR37108_i, EC 6.3.2.17
   a tetrahydrofolate-glutamate + ATP + L-glutamate <-> a tetrahydrofolate-glutamate + ADP + phosphate  (intracellular)
   Genes: MetaCyc_GHN0_277_MONOMER

119. MNXR63001_i
   L-glutamate + N-acetylglutaminylglutamine amide <-> L-glutamine zwitterion + N-acetylglutaminylglutamine  (intracellular)
   Genes: MetaCyc_GHN0_530_MONOMER

120. MNXR63000_i
   H(+) + CoA + H2O + N-acetylglutaminylglutamine <-> acetyl-CoA(4-) + 2 L-glutamine zwitterion  (intracellular)

121. acetyl-CoA:acetoin O-acetyltransferase, EC 2.3.1.190
   H(+) + NADH(2-) + acetyl-CoA(4-) + acetaldehyde <-> CoA + acetoin + NAD(+)  (intracellular)

122. MNXR61473_i, EC 1.8.1.4
   H(+) + NADH(2-) + a [lipoyl-carrier protein] N6-lipoyl-L-lysine <-> a [lipoyl-carrier protein] N6-dihydrolipoyl-L-lysine + NAD(+)  (intracellular)
   Genes: MetaCyc_GHN0_1334_MONOMER or MetaCyc_GHN0_2001_MONOMER

123. MNXR24110_i, EC 1.8.1.4
   H(+) + NADH(2-) + a [pyruvate dehydrogenase E2 protein] N6-lipoyl-L-lysine <-> a [pyruvate dehydrogenase E2 protein] N6-dihydrolipoyl-L-lysine + NAD(+)  (intracellular)

124. MNXR24111_i, EC 2.3.1.12
   CoA + a [pyruvate dehydrogenase E2 protein] N6-S-acetyldihydrolipoyl-L-lysine <-> a [pyruvate dehydrogenase E2 protein] N6-dihydrolipoyl-L-lysine + acetyl-CoA(4-)  (intracellular)
   Genes: MetaCyc_GHN0_545_MONOMER

125. MNXR61852_i, EC 6.4.1.2
   H(+) + ADP + phosphate + malonyl-CoA <-> acetyl-CoA(4-) + ATP + bicarbonate  (intracellular)
   Genes: MetaCyc_GHN0_168_MONOMER or MetaCyc_GHN0_169_MONOMER or MetaCyc_GHN0_172_MONOMER or MetaCyc_GHN0_834_MONOMER